pentachlorophenol degradation in an organism or community that the file does not name
Subsystem of MGYG000316505.gff (ParkinsonLab/ChickenGIT_modeling), a genome-scale metabolic model of an organism or community that the file does not name. It holds 3 reactions and 1 gene.

reaction | equation | compartment | EC | gene rule | PMID
rxn02141_c0: 3-oxoadipate:NAD+ oxidoreductase | H+ + NADH + Maleylacetate => NAD + 3-Oxoadipate | cytosol | 1.3.1.32 | MGYG000316505_7_53212_51797 | -
rxn02142_c0: 3-oxoadipate:NADP+ oxidoreductase | H+ + NADPH + Maleylacetate => NADP + 3-Oxoadipate | cytosol | 1.3.1.32 | MGYG000316505_7_53212_51797 | -
rxn16086_c0: maleylacetate reductase | H+ + NADH + 5-Methylmaleylacetate => NAD + 2-Methyl-3-oxoadipate | cytosol | 1.3.1.32 | MGYG000316505_7_53212_51797 | -